L-glutamate degradation V (via hydroxyglutarate) in Klebsiella oxytoca
Subsystem of Klebsiella_oxytoca_Metacyc (JunGeng/Microbiota-D3), a genome-scale metabolic model of Klebsiella oxytoca. It holds 4 reactions and 6 genes.

- NAD+ + (R)-2-hydroxyglutarate ⇌ 2-oxoglutarate + NADH + H+ in the system. 2-oxoglutarate reductase;2-oxoglutarate reductase ((R)-2-hydroxyglutarate-forming) (EC 1.1.1.399), encoded by WP_004115297.1.
- L-glutamate + NAD+ + H2O → 2-oxoglutarate + ammonium + NADH + H+ in the system. glutamate dehydrogenase (NAD-dependent);NAD-dependent glutamate dehydrogenase (EC 1.4.1.2), encoded by WP_014229200.1.
- 2 acetyl-CoA ⇌ acetoacetyl-CoA + CoA in the system. acetyl-CoA C-acetyltransferase;acetoacetyl-CoA thiolase;acetyl-CoA acetyltransferase;acetoacetyl-CoA beta-ketothiolase (EC 2.3.1.9), encoded by WP_047722943.1 or WP_047722958.1.
- (E)-glutaconyl-CoA + H+ → CO2 + crotonyl-CoA in the system. glutaconyl-CoA decarboxylase, encoded by WP_014839646.1 or WP_032751491.1.